ER (cumbof/muODE): purine nucleobases degradation I (anaerobic)
Organism: an organism or community that the file does not name
3 reactions and 2 genes.

- ATP + Acetate <=> ADP + Acetylphosphate in the cytosol. ATP:acetate phosphotransferase (EC 2.7.2.1), encoded by CP001107_1_1303.
- ATP + Propionate <=> ADP + Propionyl phosphate in the cytosol. ATP:propanoate phosphotransferase (EC 2.7.2.15, 2.7.2.1), encoded by CP001107_1_1303.
- H2O + 5-10-Methenyltetrahydrofolate <=> H+ + 10-Formyltetrahydrofolate in the cytosol. 5,10-Methenyltetrahydrofolate 5-hydrolase(decyclizing) (EC 3.5.4.9), encoded by CP001107_1_1730.